Lysine degradation in Cupriavidus basilensis
Subsystem of KBase model GCF_000832305.1, a genome-scale metabolic model of Cupriavidus basilensis. It holds 3 reactions and 24 genes.
The model file names no subsystems; reactions are grouped by the subsystem or pathway that their identifiers have in BiGG, VMH, KEGG or MetaCyc, so a group may be only a fragment of its pathway.

- L-Lysine + H+ → CO2 + Cadaverine in the cytosol. L-lysine carboxy-lyase (cadaverine-forming) (EC 4.1.1.18), encoded by RR42_RS15940.
- 2-Oxo-6-aminocaproate → H2O + H+ + delta1-Piperideine-2-carboxylate in the cytosol. 6-Amino-2-oxohexanoate cyclation, no gene assigned.
- NADH + H+ + Crotonyl-CoA → NAD + Butyryl-CoA in the cytosol. Butanoyl-CoA:(acceptor) 2,3-oxidoreductase (EC 1.3.1.44, 1.3.8.1), encoded by (RR42_RS25910 and RR42_RS23700 and RR42_RS20905) or (RR42_RS00870 and RR42_RS36460 and RR42_RS13540 and RR42_RS28610 and RR42_RS24965 and RR42_RS31105 and RR42_RS24795 and RR42_RS31910 and RR42_RS25970 and RR42_RS31925 and RR42_RS29500 and RR42_RS21420 and RR42_RS16575 and RR42_RS23155 and RR42_RS00895 and RR42_RS36490 and RR42_RS31930 and RR42_RS28565 and RR42_RS16795 and RR42_RS26910).

Genes: RR42_RS15940, RR42_RS25910, RR42_RS23700, RR42_RS20905, RR42_RS00870, RR42_RS36460, RR42_RS13540, RR42_RS28610, RR42_RS24965, RR42_RS31105, RR42_RS24795, RR42_RS31910, RR42_RS25970, RR42_RS31925, RR42_RS29500, RR42_RS21420, RR42_RS16575, RR42_RS23155, RR42_RS00895, RR42_RS36490, RR42_RS31930, RR42_RS28565, RR42_RS16795, RR42_RS26910